Path2Models BMID000000142740: Biosynthesis of ansamycins
Organism: Bacillus thuringiensis serovar thuringiensis str. IS5056
1 reaction and 2 genes.
The model assigns no subsystems; reactions are grouped by the KEGG pathway of their KEGG reaction, so a group may be only a fragment of its pathway. Arrows are two-way because the pipeline did not curate directions.

- sedoheptulose 7-phosphate(2-) + 1-deoxy-1-imino-D-erythrose 4-phosphate <=> 3-amino-3-deoxy-D-fructose 6-phosphate + D-ribose 5-phosphate in the intracellular. sedoheptulose-7-phosphate:D-glyceraldehyde-3-phosphate glycolaldehydetransferase (EC 2.2.1.-, 2.2.1.1), encoded by H175_ch3357 or H175_ch3687.